GCA_013304445.1 (dienerlab/2026_strain_course): L-glutamate biosynthesis I
Organism: an organism or community that the file does not name
5 reactions and 6 genes.

1. L-Glutamine amidohydrolase, EC 3.5.1.38, 3.5.1.2
   H2O + L-Glutamine → NH3 + L-Glutamate  (cytosol)
   Genes: JAAITA010000011_1_55

2. L-Glutamate:NADP+ oxidoreductase (deaminating), EC 1.4.1.3, 1.4.1.4
   H2O + NADP + L-Glutamate ⇌ H+ + NH3 + NADPH + 2-Oxoglutarate  (cytosol)
   Genes: ((JAAITA010000009_1_37 or JAAITA010000010_1_77 or JAAITA010000013_1_33) and JAAITA010000010_1_78) or JAAITA010000001_1_207

3. L-Asparagine amidohydrolase, EC 3.5.1.38, 3.5.1.2
   H2O + L-Asparagine → NH3 + L-Aspartate  (cytosol)
   Genes: JAAITA010000011_1_55

4. L-Aspartate ammonia-lyase, EC 3.5.1.38, 3.5.1.2
   L-Aspartate → NH3 + Fumarate  (cytosol)
   Genes: JAAITA010000011_1_55

5. D-Glutamine amidohydrolase, EC 3.5.1.38, 3.5.1.2
   H2O + D-Glutamine → NH3 + D-Glutamate  (cytosol)
   Genes: JAAITA010000011_1_55